Limonene and pinene degradation in Staphylococcus aureus subsp. aureus JH9
Subsystem of 359786.13 (emmamglass/PATHGENN), a genome-scale metabolic model of Staphylococcus aureus subsp. aureus JH9. It holds 6 reactions and 10 genes.
The model file names no subsystems; reactions are grouped by the subsystem or pathway that their identifiers have in BiGG, VMH, KEGG or MetaCyc, so a group may be only a fragment of its pathway.
Gene identifiers with a prefix, such as sau:SA1924, appear to be sequence matches in KEGG and can belong to other species.

reaction | equation | compartment | EC | gene rule | PMID
rxn04234_c: Aldehyde:NAD+ oxidoreductase | Perillaldehyde + H2O + NAD <=> Perillic acid + NADH + 2 H+ | cytosol | 1.2.1.3 | sau:SA1924 or sah:SaurJH1_2010 or sau:SA0162 | -
rxn14136_c: 4-isopropenyl-7-methyloxepan-2-one lactonohydrolase | (4S,7R)-4-Isopropenyl-7-methyl-2-oxo-oxepanone + H2O => (3S)-6-Hydroxy-3-isopropenyl-heptanoate + H+ | cytosol | 3.1.1.83 | lmoi:VV02_08280 or seq:SZO_15360 or lmoi:VV02_16325 or cbw:RR42_s1723 | -
rxn16230_c: limonene,NADPH:oxygen oxidoreductase | (+)-Limonene + NADPH + O2 + H+ => Limonene oxide + H2O + NADP | cytosol | 1.14.13.107 | mmal:CKJ54_11660 or sphd:HY78_18285 or mmar:MODMU_2453 | -
rxn16222_c: (S)-limonene,NADH:oxygen oxidoreductase | Limonene + NADH + O2 + H+ => (4S)-Limonene-1,2-epoxide + H2O + NAD | cytosol | 1.14.13.107 | mmal:CKJ54_11660 or sphd:HY78_18285 or mmar:MODMU_2453 | -
rxn04264_c: Limonene 1,2-Monooxygenase | NADH + O2 + H+ + (+)-Limonene => H2O + NAD + Limonene oxide | cytosol | 1.14.13.107 | mmal:CKJ54_11660 or sphd:HY78_18285 or mmar:MODMU_2453 | -
rxn16226_c: (S)-limonene,NADPH:oxygen oxidoreductase | NADPH + O2 + H+ + Limonene => H2O + NADP + (4S)-Limonene-1,2-epoxide | cytosol | 1.14.13.107 | mmal:CKJ54_11660 or sphd:HY78_18285 or mmar:MODMU_2453 | -

Genes: sau:SA1924, sah:SaurJH1_2010, sau:SA0162, lmoi:VV02_08280, seq:SZO_15360, lmoi:VV02_16325, cbw:RR42_s1723, mmal:CKJ54_11660, sphd:HY78_18285, mmar:MODMU_2453